1002367.3 (emmamglass/ProbioticsAndWomensHealth): Chlorocyclohexane and chlorobenzene degradation
Organism: Leyella stercorea DSM 18206
5 reactions and 1 gene.
The model file names no subsystems; reactions are grouped by the subsystem or pathway that their identifiers have in BiGG, VMH, KEGG or MetaCyc, so a group may be only a fragment of its pathway.
Gene identifiers with a prefix, such as thc:TCCBUS3UF1_17280, appear to be sequence matches in KEGG and can belong to other species.

- trans-4-Carboxymethylenebut-2-en-4-olide + H2O <-> Maleylacetate + H+ in the cytosol. 4-carboxymethylenebut-2-en-4-olide lactonohydrolase (EC 3.1.1.45), encoded by thc:TCCBUS3UF1_17280.
- 4-Carboxymethylenebut-2-en-4-olide + H2O <-> H+ + Maleylacetate in the cytosol. 4-Carboxymethylenebut-2-en-4-olide lactonohydrolase (EC 3.1.1.45), encoded by thc:TCCBUS3UF1_17280.
- 2,5-Dichloro-carboxymethylenebut-2-en-4-olide + H2O -> 2,5-Dichloro-4-oxohex-2-enedioate + H+ in the cytosol. 4-carboxymethylenebut-2-en-4-olide lactonohydrolase (EC 3.1.1.45), encoded by thc:TCCBUS3UF1_17280.
- 2,3,5-Trichlorodienelactone + H2O -> 2,3,5-Trichloromaleylacetate + H+ in the cytosol. 2,3,5-trichlorodienelactone lactonohydrolase (EC 3.1.1.45), encoded by thc:TCCBUS3UF1_17280.
- Protoanemonin + H2O <-> cis-Acetylacrylate + H+ in the cytosol. Protoanemonin lactonohydrolase (EC 3.1.1.45), encoded by thc:TCCBUS3UF1_17280.